sucrose degradation III (sucrose invertase) in an organism or community that the file does not name
Subsystem of R_intestinalis_L182 (cumbof/muODE), a genome-scale metabolic model of an organism or community that the file does not name. It holds 42 reactions and 8 genes.

1. sucrose glucohydrolase, EC 3.2.1.20
   H2O + Sucrose -> D-Glucose + D-Fructose  (cytosol)
   Genes: LR027880_1_1090 or LR027880_1_1510 or LR027880_1_2122 or LR027880_1_3420 or LR027880_1_3924

2. ATP:D-glucose 6-phosphotransferase, EC 2.7.1.1, 2.7.1.2
   D-Glucose + ATP -> H+ + ADP + D-glucose-6-phosphate  (cytosol)
   Genes: LR027880_1_237

3. D-glucose-6-phosphate aldose-ketose-isomerase, EC 5.3.1.9
   D-glucose-6-phosphate <-> D-fructose-6-phosphate  (cytosol)
   Genes: LR027880_1_1799 or LR027880_1_3678

4. beta-D-Glucose 6-phosphate ketol-isomerase, EC 5.3.1.9
   beta-D-Glucose 6-phosphate <-> D-fructose-6-phosphate  (cytosol)
   Genes: LR027880_1_1799 or LR027880_1_3678

5. alpha-D-Glucose 6-phosphate ketol-isomerase, EC 5.3.1.9
   D-glucose-6-phosphate <-> beta-D-Glucose 6-phosphate  (cytosol)
   Genes: LR027880_1_1799 or LR027880_1_3678

6. ITP:D-glucose 6-phosphotransferase, EC 2.7.1.1, 2.7.1.2
   D-Glucose + ITP -> H+ + D-glucose-6-phosphate + IDP  (cytosol)
   Genes: LR027880_1_237

7. dATP:D-glucose 6-phosphotransferase, EC 2.7.1.1, 2.7.1.2
   D-Glucose + dATP -> H+ + D-glucose-6-phosphate + dADP  (cytosol)
   Genes: LR027880_1_237

8. ATP:D-fructose 6-phosphotransferase, EC 2.7.1.1, 2.7.1.2
   ATP + D-Fructose -> H+ + ADP + D-fructose-6-phosphate  (cytosol)
   Genes: LR027880_1_237

9. ITP:D-fructose 6-phosphotransferase, EC 2.7.1.1, 2.7.1.2
   ITP + D-Fructose -> H+ + IDP + D-fructose-6-phosphate  (cytosol)
   Genes: LR027880_1_237

10. dATP:D-fructose 6-phosphotransferase, EC 2.7.1.1, 2.7.1.2
   D-Fructose + dATP -> H+ + D-fructose-6-phosphate + dADP  (cytosol)
   Genes: LR027880_1_237

11. ATP:D-fructose 6-phosphotransferase, EC 2.7.1.1, 2.7.1.2
   ATP + D-Fructose -> H+ + ADP + 6-O-phosphonato-beta-D-fructofuranose  (cytosol)
   Genes: LR027880_1_237

12. alpha-D-Glucose 6-phosphate ketol-isomerase, EC 5.3.1.9
   6-O-phosphonato-alpha-D-glucopyranose <-> 6-O-phosphonato-beta-D-fructofuranose  (cytosol)
   Genes: LR027880_1_1799 or LR027880_1_3678

13. ITP:D-fructose 6-phosphotransferase, EC 2.7.1.1, 2.7.1.2
   ITP + D-Fructose -> H+ + IDP + 6-O-phosphonato-beta-D-fructofuranose  (cytosol)
   Genes: LR027880_1_237

14. dATP:D-fructose 6-phosphotransferase, EC 2.7.1.1, 2.7.1.2
   D-Fructose + dATP -> H+ + dADP + 6-O-phosphonato-beta-D-fructofuranose  (cytosol)
   Genes: LR027880_1_237

15. ATP:D-mannose 6-phosphotransferase, EC 2.7.1.1, 2.7.1.2
   ATP + D-Mannose -> H+ + ADP + D-mannose-6-phosphate  (cytosol)
   Genes: LR027880_1_237

16. ITP:D-mannose 6-phosphotransferase, EC 2.7.1.1, 2.7.1.2
   ITP + D-Mannose -> H+ + IDP + D-mannose-6-phosphate  (cytosol)
   Genes: LR027880_1_237

17. dATP:D-mannose 6-phosphotransferase, EC 2.7.1.1, 2.7.1.2
   dATP + D-Mannose -> H+ + D-mannose-6-phosphate + dADP  (cytosol)
   Genes: LR027880_1_237

18. ATP:beta-D-glucose 6-phosphotransferase, EC 2.7.1.1, 2.7.1.2
   beta-D-Glucose + ATP -> H+ + ADP + beta-D-Glucose 6-phosphate  (cytosol)
   Genes: LR027880_1_237

19. ATP:D-glucosamine 6-phosphotransferase, EC 2.7.1.1, 2.7.1.2
   ATP + GLUM -> H+ + ADP + D-Glucosamine phosphate  (cytosol)
   Genes: LR027880_1_237

20. ITP:D-glucosamine 6-phosphotransferase, EC 2.7.1.1, 2.7.1.2
   ITP + GLUM -> H+ + IDP + D-Glucosamine phosphate  (cytosol)
   Genes: LR027880_1_237

21. dATP:D-glucosamine 6-phosphotransferase, EC 2.7.1.1, 2.7.1.2
   dATP + GLUM -> H+ + D-Glucosamine phosphate + dADP  (cytosol)
   Genes: LR027880_1_237

22. ATP:D-hexose 6-phosphotransferase, EC 2.7.1.1, 2.7.1.2
   ATP + D-Hexose -> ADP + D-Hexose 6-phosphate  (cytosol)
   Genes: LR027880_1_237

23. ITP:D-hexose 6-phosphotransferase, EC 2.7.1.1, 2.7.1.2
   ITP + D-Hexose -> IDP + D-Hexose 6-phosphate  (cytosol)
   Genes: LR027880_1_237

24. dATP:D-hexose 6-phosphotransferase, EC 2.7.1.1, 2.7.1.2
   dATP + D-Hexose -> dADP + D-Hexose 6-phosphate  (cytosol)
   Genes: LR027880_1_237

25. ATP:D-hexose 6-phosphotransferase, EC 2.7.1.1, 2.7.1.2
   ATP + Sorbitol -> H+ + ADP + Sorbitol 6-phosphate  (cytosol)
   Genes: LR027880_1_237

26. ITP:D-hexose 6-phosphotransferase, EC 2.7.1.1, 2.7.1.2
   ITP + Sorbitol -> H+ + IDP + Sorbitol 6-phosphate  (cytosol)
   Genes: LR027880_1_237

27. dATP:D-hexose 6-phosphotransferase, EC 2.7.1.1, 2.7.1.2
   dATP + Sorbitol -> H+ + dADP + Sorbitol 6-phosphate  (cytosol)
   Genes: LR027880_1_237

28. ITP:D-glucose 6-phosphotransferase, EC 2.7.1.1, 2.7.1.2
   ITP + ALPHA-D-GLUCOSE -> H+ + IDP + 6-O-phosphonato-alpha-D-glucopyranose  (cytosol)
   Genes: LR027880_1_237

29. ITP:D-glucose 6-phosphotransferase, EC 2.7.1.1, 2.7.1.2
   beta-D-Glucose + ITP -> H+ + IDP + beta-D-Glucose 6-phosphate  (cytosol)
   Genes: LR027880_1_237

30. dATP:D-glucose 6-phosphotransferase, EC 2.7.1.1, 2.7.1.2
   dATP + ALPHA-D-GLUCOSE -> H+ + dADP + 6-O-phosphonato-alpha-D-glucopyranose  (cytosol)
   Genes: LR027880_1_237

31. dATP:D-glucose 6-phosphotransferase, EC 2.7.1.1, 2.7.1.2
   beta-D-Glucose + dATP -> H+ + dADP + beta-D-Glucose 6-phosphate  (cytosol)
   Genes: LR027880_1_237

32. ATP:D-mannose 6-phosphotransferase, EC 2.7.1.1, 2.7.1.2
   ATP + ALPHA-D-MANNOSE -> H+ + ADP + D-mannose-6-phosphate  (cytosol)
   Genes: LR027880_1_237

33. ATP:D-mannose 6-phosphotransferase, EC 2.7.1.1, 2.7.1.2
   ATP + beta-D-Mannose -> H+ + ADP + D-mannose-6-phosphate  (cytosol)
   Genes: LR027880_1_237

34. ITP:D-mannose 6-phosphotransferase, EC 2.7.1.1, 2.7.1.2
   ITP + ALPHA-D-MANNOSE -> H+ + IDP + D-mannose-6-phosphate  (cytosol)
   Genes: LR027880_1_237

35. ITP:D-mannose 6-phosphotransferase, EC 2.7.1.1, 2.7.1.2
   ITP + beta-D-Mannose -> H+ + IDP + D-mannose-6-phosphate  (cytosol)
   Genes: LR027880_1_237

36. dATP:D-mannose 6-phosphotransferase, EC 2.7.1.1, 2.7.1.2
   dATP + ALPHA-D-MANNOSE -> H+ + D-mannose-6-phosphate + dADP  (cytosol)
   Genes: LR027880_1_237

37. dATP:D-mannose 6-phosphotransferase, EC 2.7.1.1, 2.7.1.2
   dATP + beta-D-Mannose -> H+ + D-mannose-6-phosphate + dADP  (cytosol)
   Genes: LR027880_1_237

38. ATP:alpha-D-glucose 6-phosphotransferase, EC 2.7.1.1, 2.7.1.2
   ATP + ALPHA-D-GLUCOSE -> H+ + ADP + 6-O-phosphonato-alpha-D-glucopyranose  (cytosol)
   Genes: LR027880_1_237

39. ATP:D-glucosamine 6-phosphotransferase, EC 2.7.1.1, 2.7.1.2
   ATP + beta-D-Glucosamine -> H+ + ADP + D-Glucosamine phosphate  (cytosol)
   Genes: LR027880_1_237

40. ITP:D-glucosamine 6-phosphotransferase, EC 2.7.1.1, 2.7.1.2
   ITP + beta-D-Glucosamine -> H+ + IDP + D-Glucosamine phosphate  (cytosol)
   Genes: LR027880_1_237

41. dATP:D-glucosamine 6-phosphotransferase, EC 2.7.1.1, 2.7.1.2
   dATP + beta-D-Glucosamine -> H+ + D-Glucosamine phosphate + dADP  (cytosol)
   Genes: LR027880_1_237

42. ATP:D-fructose 6-phosphotransferase, EC 2.7.1.1, 2.7.1.2
   ATP + FRUCTOSE -> H+ + ADP + 6-O-phosphonato-beta-D-fructofuranose  (cytosol)
   Genes: LR027880_1_237